Pathway: Citrate cycle (TCA cycle) - Acinetobacter sp. LoGeW2-3
KEGG pathway acig00020
Organism: Acinetobacter sp. LoGeW2-3 (Prokaryotes > Bacteria > other Gammaproteobacteria > Acinetobacter)
The steps and any description are KEGG's general ones. This genome's genes are matched to them by orthology.
Only part of this genome's gene assignments is listed here.
Class: Metabolism > Carbohydrate metabolism

Citrate cycle, second carbon oxidation, 2-oxoglutarate => oxaloacetate (module M00011, complete in this genome):
(1) 2-Oxoglutarate + Enzyme N6-(lipoyl)lysine => [Dihydrolipoyllysine-residue succinyltransferase] S-succinyldihydrolipoyllysine. 2-Oxoglutarate + Thiamin diphosphate <=> 3-Carboxy-1-hydroxypropyl-ThPP + CO2 (R00621, EC 1.2.4.2). Catalysed by 2-oxoglutarate dehydrogenase E1 component: BS636_00770. Then: 3-Carboxy-1-hydroxypropyl-ThPP + Enzyme N6-(lipoyl)lysine <=> [Dihydrolipoyllysine-residue succinyltransferase] S-succinyldihydrolipoyllysine + Thiamin diphosphate (R03316, EC 1.2.4.2). Catalysed by 2-oxoglutarate dehydrogenase E1 component: BS636_00770. Alternatively: 2-Oxoglutarate + Enzyme N6-(lipoyl)lysine <=> [Dihydrolipoyllysine-residue succinyltransferase] S-succinyldihydrolipoyllysine + CO2 (R01700, EC 1.2.4.2). Catalysed by 2-oxoglutarate dehydrogenase E1 component: BS636_00770.
(2) [Dihydrolipoyllysine-residue succinyltransferase] S-succinyldihydrolipoyllysine <=> Succinyl-CoA + Enzyme N6-(dihydrolipoyl)lysine. Succinyl-CoA + Enzyme N6-(dihydrolipoyl)lysine <=> CoA + [Dihydrolipoyllysine-residue succinyltransferase] S-succinyldihydrolipoyllysine (R02570, EC 2.3.1.61). Catalysed by 2-oxoglutarate dehydrogenase E2 component (dihydrolipoamide succinyltransferase): BS636_00765.
(3) Enzyme N6-(dihydrolipoyl)lysine <=> Enzyme N6-(lipoyl)lysine. Enzyme N6-(dihydrolipoyl)lysine + NAD+ <=> Enzyme N6-(lipoyl)lysine + NADH + H+ (R07618, EC 1.8.1.4). Catalysed by dihydrolipoyl dehydrogenase: lpdA (BS636_00760), BS636_02785.
(4) Succinyl-CoA <=> Succinate. Reaction R00405 or R00432 or R00727 or R10343.
(5) Succinate <=> Fumarate. Quinone + Succinate <=> Hydroquinone + Fumarate (R02164, EC 1.3.5.1). Catalysed by succinate dehydrogenase iron-sulfur subunit: sdhB (BS636_00775); succinate dehydrogenase cytochrome b subunit: sdhC (BS636_00790); succinate dehydrogenase membrane anchor subunit: sdhD (BS636_00785).
(6) Fumarate <=> (S)-Malate. (S)-Malate <=> Fumarate + H2O (R01082, EC 4.2.1.2). Catalysed by fumarate hydratase, class I: BS636_03175; fumarate hydratase, class II: fumC (BS636_13330).
(7) (S)-Malate <=> Oxaloacetate. (S)-Malate + NAD+ <=> Oxaloacetate + NADH + H+ (R00342, EC 1.1.1.37). Catalysed by malate dehydrogenase: BS636_07740.

Citrate cycle, first carbon oxidation, oxaloacetate => 2-oxoglutarate (module M00010, complete in this genome):
(1) Oxaloacetate + Acetyl-CoA <=> Citrate. Citrate + CoA <=> Acetyl-CoA + H2O + Oxaloacetate (R00351, EC 2.3.3.1, 2.3.3.5). Catalysed by citrate synthase: gltA (BS636_00795); 2-methylcitrate synthase: BS636_13765.
(2) Citrate <=> Isocitrate. Reaction R01325 then R01900 or R01324.
(3) Isocitrate => 2-Oxoglutarate. Isocitrate + NADP+ <=> Oxalosuccinate + NADPH + H+ (R01899, EC 1.1.1.42). Catalysed by isocitrate dehydrogenase: BS636_14955. Then: Oxalosuccinate <=> 2-Oxoglutarate + CO2 (R00268, EC 1.1.1.42). Catalysed by isocitrate dehydrogenase: BS636_14955. Alternatively: Isocitrate + NADP+ <=> 2-Oxoglutarate + CO2 + NADPH + H+ (R00267, EC 1.1.1.42). Catalysed by isocitrate dehydrogenase: BS636_14955.

Further reactions:
  Pyruvate + Thiamin diphosphate => 2-(alpha-Hydroxyethyl)thiamine diphosphate. Pyruvate + Thiamin diphosphate <=> 2-(alpha-Hydroxyethyl)thiamine diphosphate + CO2 (R00014, EC 1.2.4.1). Catalysed by pyruvate dehydrogenase E1 component: aceE (BS636_04625).
  2-(alpha-Hydroxyethyl)thiamine diphosphate + Enzyme N6-(lipoyl)lysine <=> [Dihydrolipoyllysine-residue acetyltransferase] S-acetyldihydrolipoyllysine + Thiamin diphosphate (R03270, EC 1.2.4.1). Catalysed by pyruvate dehydrogenase E1 component: aceE.
  Oxaloacetate => Phosphoenolpyruvate. GTP + Oxaloacetate <=> GDP + Phosphoenolpyruvate + CO2 (R00431, EC 4.1.1.32). Catalysed by phosphoenolpyruvate carboxykinase (GTP): BS636_00640.
  Oxaloacetate => Phosphoenolpyruvate. ITP + Oxaloacetate <=> IDP + Phosphoenolpyruvate + CO2 (R00726, EC 4.1.1.32). Catalysed by phosphoenolpyruvate carboxykinase (GTP): BS636_00640.

Modules complete in this genome:
  Citrate cycle, first carbon oxidation, oxaloacetate => 2-oxoglutarate (M00010)
  Citrate cycle, second carbon oxidation, 2-oxoglutarate => oxaloacetate (M00011)
  Gluconeogenesis, oxaloacetate => fructose-6P (M00003)
  Methylcitrate cycle (M00982)
